iJR904 (JBEI/jqmm): Anaplerotic reactions
Organism: Escherichia coli str. K-12 substr. MG1655
7 reactions and 8 genes.

- Isocitrate => Glyoxylate + Succinate in the cytosol. Isocitrate lyase (EC 4.1.3.1), encoded by aceA.
- Acetyl CoA + Glyoxylate + H2O => CoA + H + L Malate in the cytosol. Malate synthase (EC 4.1.3.2), encoded by aceB or glcB.
- L Malate + NAD+ => CO2 + Nicotinamide adenine dinucleotide reduced + Pyruvate in the cytosol. Malic enzyme (NAD) (EC 1.1.1.38), encoded by maeA.
- L Malate + NADP+ => CO2 + Nicotinamide adenine dinucleotide phosphate reduced + Pyruvate in the cytosol. Malic enzyme (NADP) (EC 1.1.1.40), encoded by maeB.
- H2O + Diphosphate => H + 2 Phosphate in the cytosol. Inorganic diphosphatase (EC 3.6.1.1), encoded by ppa.
- CO2 + H2O + Phosphoenolpyruvate => H + Oxaloacetate + Phosphate in the cytosol. Phosphoenolpyruvate carboxylase (EC 4.1.1.31), encoded by ppc.
- ATP + Oxaloacetate => ADP + CO2 + Phosphoenolpyruvate in the cytosol. Phosphoenolpyruvate carboxykinase (EC 4.1.1.49), encoded by pck.

Genes: aceA, aceB, glcB, maeA, maeB, ppa, ppc, pck